Xenobiotics metabolism in Streptococcus agalactiae GB00614
Subsystem of AGORA2 Streptococcus agalactiae GB00614, a genome-scale metabolic model of Streptococcus agalactiae GB00614, version 2.01. It holds 27 reactions and 22 genes.

1. alcophosphamide:NAD+ oxidoreductase (APOR)
   Aldophosphamide + proton + Nicotinamide adenine dinucleotide - reduced <=> Alcophosphamide + Nicotinamide adenine dinucleotide  (cytosol)
   Genes: QOR44_RS07990 [WP_001200719.1] or SAG0333_RS114120 or SAG0333_RS114125

2. 2-carboxybenzaldehyde dehydrogenase (CBZALDDH)
   Water + Nicotinamide adenine dinucleotide + o-Formylbenzoic acid <=> 2 proton + Nicotinamide adenine dinucleotide - reduced + Phthalate  (cytosol)
   Genes: WP_000542448.1 or SAG0333_RS111785

3. Cyanohydrin benzaldehyde-lyase (CHNZALDL)
   Cyanohydrin <=> hydrogen cyanide + Ketone  (cytosol)
   Genes: WP_000934329.1

4. cis-3-Chloro-2-propene-1-ol:NAD+ oxidoreductase (CLPOR)
   cis-3-Chloro-2-propene-1-ol + Nicotinamide adenine dinucleotide <=> cis-3-Chloroallyl aldehyde + proton + Nicotinamide adenine dinucleotide - reduced  (cytosol)
   Genes: QOR44_RS07990 [WP_001200719.1] or SAG0333_RS114120 or SAG0333_RS114125

5. Cyromazine hydrolase (CMZNH)
   Cyclopropylmelamine + Water + proton <=> N-Cyclopropylammeline + Ammonium  (cytosol)
   Genes: SAG0333_RS112685

6. N-Cyclopropylammeline Hydrolase (CPAMLNH)
   N-Cyclopropylammeline + Water + proton <=> N-Cyclopropylammelide + Ammonium  (cytosol)
   Genes: SAG0333_RS112685

7. N-Cyclopropylammelide Hydrolase (CPALDH)
   N-Cyclopropylammelide + Water + proton <=> Cyanuric acid + Cyclopropylamine  (cytosol)
   Genes: SAG0333_RS112685

8. Dichloromethane chloride-lyase (chloride-hydrolysing) (DCMTHCL)
   Dichloromethane + Water <=> 2 Hydrochloric Acid + formaldehyde  (cytosol)
   Genes: SAG0333_RS111990 or WP_000149081.1

9. formaldehyde:NAD+ oxidoreductase (mycothiol-formylating) (FALDOR)
   formaldehyde + Mycothiol + Nicotinamide adenine dinucleotide <=> proton + Nicotinamide adenine dinucleotide - reduced + S-Formylmycothiol  (cytosol)
   Genes: WP_000542448.1 or SAG0333_RS111785

10. 5-deoxy-5-fluorocytidine aminohydrolase (DOFCAH)
   5-Deoxy-5-fluorocytidine + Water + proton <=> 5-Deoxy-5-fluorouridine + Ammonium  (cytosol)
   Genes: SAG0333_RS120280

11. N-Formimino-L-aspartate hydroxylase (FASPH)
   N-Formimino-L-aspartate <=> Water + Imidazolone acetate  (cytosol)
   Genes: SAG0333_RS115405

12. 5-fluorouridine monophosphate:diphosphate phospho-alpha-D-ribosyl-transferase (FUMNPRT)
   5-Fluorouracil + proton + 5-Phospho-alpha-D-ribose 1-diphosphate <=> 5-Fluorouridine monophosphate + Diphosphate  (cytosol)
   Genes: WP_000220676.1 or SAG0333_RS113985

13. 2-Hydroxy-cyclohexan-1-one amidohydrolase (HCHAH)
   epsilon-Caprolactam + Water <=> 6-Aminohexanoate  (cytosol)
   Genes: SAG0333_RS115405

14. Trichloroethanol:NAD+ Oxidoreductase (HMR_7038), EC 1.1.1.1
   Chloral Hydrate + proton + Nicotinamide adenine dinucleotide - reduced => Trichloroethanol + Water + Nicotinamide adenine dinucleotide  (cytosol)
   Genes: SAG0333_RS114125 or SAG0333_RS114120 or QOR44_RS07990 [WP_001200719.1]
   KEGG R07105

15. 4-Hydroxymethylsalicylaldehyde: NAD+ Oxidoreductase (HMSALDOR)
   2-Hydroxy-4-hydroxymethyl-benzaldehyde + Water + Nicotinamide adenine dinucleotide <=> 4-Hydroxymethylsalicylate + 2 proton + Nicotinamide adenine dinucleotide - reduced  (cytosol)
   Genes: WP_000542448.1 or SAG0333_RS111785

16. 1-Hydroxy-2-naphthaldehyde: NAD+ Oxidoreductase (HNALDOR)
   1-Hydroxy-2-naphthaldehyde + Water + Nicotinamide adenine dinucleotide <=> 1-Hydroxy-2-naphthoate + 2 proton + Nicotinamide adenine dinucleotide - reduced  (cytosol)
   Genes: WP_000542448.1 or SAG0333_RS111785

17. 4-hydroxy-5-phenyltetrahydro-1,3-oxazin-2-one:NAD+ oxidoreductase (HPTHOOR)
   4-Hydroxy-5-phenyltetrahydro-1,3-oxazin-2-one + Nicotinamide adenine dinucleotide <=> 5-Phenyl-1,3-oxazinane-2,4-dione + proton + Nicotinamide adenine dinucleotide - reduced  (cytosol)
   Genes: SAG0333_RS114120 or SAG0333_RS114125 or QOR44_RS07990 [WP_001200719.1]

18. ATP:5-methyldeoxycytidine-5-phosphate phosphotransferase (MDOCPPT)
   ATP + Deoxy-5-methylcytidylate <=> 5-Methyldeoxycytidine diphosphate + ADP  (cytosol)
   Genes: pyrH [WP_000433491.1]

19. 3-Methylsalicylaldehyde: NAD+ Oxidoreductase (MSALDOR)
   Water + 2-Hydroxy-3-methylbenzaldehyde + Nicotinamide adenine dinucleotide <=> 3-Methylsalicylate + 2 proton + Nicotinamide adenine dinucleotide - reduced  (cytosol)
   Genes: WP_000542448.1 or SAG0333_RS111785

20. 1-Naphthaldehyde: NAD+ Oxidoreductase (NPTHALDOR)
   1-Naphthaldehyde + Water + Nicotinamide adenine dinucleotide <=> alpha-Naphthoic acid + 2 proton + Nicotinamide adenine dinucleotide - reduced  (cytosol)
   Genes: SAG0333_RS111785 or WP_000542448.1

21. 2-Naphthaldehyde: NAD+ Oxidoreductase (NPTHLTOR)
   2-Naphthaldehyde + Water + Nicotinamide adenine dinucleotide <=> beta-Naphthoic acid + 2 proton + Nicotinamide adenine dinucleotide - reduced  (cytosol)
   Genes: WP_000542448.1 or SAG0333_RS111785

22. 2-phenyl-1,3-propanediol monocarbamate:NAD+ oxidoreductase (PPDMCOR)
   2-Phenyl-1,3-propanediol monocarbamate + Nicotinamide adenine dinucleotide <=> 3-Carbamoyl-2-phenylpropionaldehyde + proton + Nicotinamide adenine dinucleotide - reduced  (cytosol)
   Genes: QOR44_RS07990 [WP_001200719.1] or SAG0333_RS114120 or SAG0333_RS114125

23. ATP:streptomycin 6-phosphotransferase (SMCNPT)
   ATP + Streptomycin <=> ADP + Streptomycin 6-phosphate  (cytosol)
   Genes: SAG0333_RS118155 or WP_000909527.1

24. Triacetolactone lactonohydrolase (TALLH)
   Water + Triacetate lactone <=> Triacetate  (cytosol)
   Genes: SAG0333_RS114060

25. trans-3-Chloro-2-propene-1-ol:NAD+ oxidoreductase (TCLPOR)
   Nicotinamide adenine dinucleotide + trans-3-Chloro-2-propene-1-ol <=> proton + Nicotinamide adenine dinucleotide - reduced + trans-3-Chloroallyl aldehyde  (cytosol)
   Genes: SAG0333_RS114120 or SAG0333_RS114125 or QOR44_RS07990 [WP_001200719.1]

26. 6-thioinosine 5-monophosphate:NAD+ oxidoreductase (TIMNPOR)
   6-Thioinosine 5-monophosphate + Water + Nicotinamide adenine dinucleotide <=> 6-Thioxanthine 5-monophosphate + proton + Nicotinamide adenine dinucleotide - reduced  (cytosol)
   Genes: guaB [WP_000073440.1]

27. ATP:viomycin O-phosphotransferase (VMCNPT)
   ATP + Viomycin <=> ADP + proton + O-Phosphoviomycin  (cytosol)
   Genes: WP_017645083.1 or SAG0333_RS114925 or WP_000744293.1 or WP_000833762.1

Genes: QOR44_RS07990, SAG0333_RS114120, SAG0333_RS114125, WP_000542448.1, SAG0333_RS111785, WP_000934329.1, SAG0333_RS112685, SAG0333_RS111990, WP_000149081.1, SAG0333_RS120280, SAG0333_RS115405, WP_000220676.1, SAG0333_RS113985, pyrH, SAG0333_RS118155, WP_000909527.1, SAG0333_RS114060, guaB, WP_017645083.1, SAG0333_RS114925, WP_000744293.1, WP_000833762.1